Histidine metabolism in Ligilactobacillus ruminis
Subsystem of Lactobacillus ruminis strain ATCC 27780 (Tjmoutinho/Lactobacillus), a genome-scale metabolic model of Ligilactobacillus ruminis. It holds 13 reactions and 12 genes.
The model file names no subsystems; reactions are grouped by the subsystem or pathway that their identifiers have in BiGG, VMH, KEGG or MetaCyc, so a group may be only a fragment of its pathway.

- 2-Oxoglutarate + L-histidinol-phosphate <=> L-Glutamate + imidazole acetol-phosphate in the cytosol. 5-Amino-2-oxopentanoate:2-oxoglutarate aminotransferase (EC 2.6.1.9), encoded by 1623_._10_._peg_._1939.
- L-Glutamate + Formamide => H2O + N-Formimino-L-glutamate in the cytosol. N-Formimino-L-glutamate formiminohydrolase (EC 3.5.3.8), encoded by 1623_._10_._peg_._1500.
- L-Glutamate + 5-Formiminotetrahydrofolate <=> Tetrahydrofolate + N-Formimino-L-glutamate in the cytosol. 5-Formiminotetrahydrofolate:L-glutamate N-formiminotransferase (EC 2.1.2.5), encoded by 1623_._10_._peg_._576.
- ATP + PRPP => PPi + H+ + Phosphoribosyl-ATP in the cytosol. 1-(5-phospho-D-ribosyl)-ATP:diphosphate phospho-alpha-D-ribosyl-transferase (EC 2.4.2.17), encoded by 1623_._10_._peg_._1948.
- H2O + Phosphoribosyl-ATP => PPi + 2 H+ + Phosphoribosyl-AMP in the cytosol. Phosphoribosyl-ATP pyrophosphohydrolase (EC 3.6.1.31), encoded by 1623_._10_._peg_._1940 and 1623_._10_._peg_._1941.
- H2O + Phosphoribosyl-AMP <=> phosphoribosylformiminoaicar-phosphate in the cytosol. 1-(5-phospho-D-ribosyl)-AMP 1,6-hydrolase (EC 3.5.4.19), encoded by 1623_._10_._peg_._1940 and 1623_._10_._peg_._1941.
- H+ + phosphoribosylformiminoaicar-phosphate <=> phosphoribulosylformimino-AICAR-phosphate in the cytosol. N-(5'-Phospho-D-ribosylformimino)-5-amino-1- (5''-phospho-D-ribosyl)-4-imidazolecarboxamide ketol-isomerase (EC 5.3.1.16), encoded by 1623_._10_._peg_._1943.
- L-Glutamine + phosphoribulosylformimino-AICAR-phosphate => L-Glutamate + 2 H+ + D-erythro-imidazol-glycerol-phosphate + AICAR in the cytosol. Imidazole-glycerol-3-phosphate synthase (EC 2.4.2.-, 4.1.3.-, 4.3.2.10), encoded by 1623_._10_._peg_._1942.
- D-erythro-imidazol-glycerol-phosphate => H2O + imidazole acetol-phosphate in the cytosol. D-erythro-1-(Imidazol-4-yl)glycerol 3-phosphate hydro-lyase (EC 4.2.1.19), encoded by 1623_._10_._peg_._1945.
- H2O + L-histidinol-phosphate => Phosphate + L-Histidinol in the cytosol. L-Histidinol-phosphate phosphohydrolase (EC 3.1.3.15), encoded by 1623_._10_._peg_._1950.
- NAD + L-Histidinol <=> NADH + H+ + L-Histidinal in the cytosol. L-Histidinol:NAD+ oxidoreductase (EC 1.1.1.23), encoded by 1623_._10_._peg_._1946 or 1623_._10_._peg_._1946.
- H2O + NAD + L-Histidinal => NADH + 2 H+ + L-Histidine in the cytosol. L-Histidinal:NAD+ oxidoreductase (EC 1.1.1.23), encoded by 1623_._10_._peg_._1946 or 1623_._10_._peg_._1946.
- H2O + N-Formyl-L-aspartate <=> L-Aspartate + Formate in the cytosol. N-Formyl-L-aspartate amidohydrolase (EC 3.5.1.15, 3.5.1.8), encoded by 1623_._10_._peg_._9.